450746.0 (lanl/friendlyNets): Pentose phosphate pathway
Organism: Coprobacillus sp. 8_1_38FAA
10 reactions and 10 genes.
The model file names no subsystems; reactions are grouped by the subsystem or pathway that their identifiers have in BiGG, VMH, KEGG or MetaCyc, so a group may be only a fragment of its pathway.

1. ATP:D-ribose 5-phosphotransferase (rxn00772_c0), EC 2.7.1.15
   D-Ribose + ATP -> ADP + H+ + ribose-5-phosphate  (cytosol)
   Genes: WP_118434195.1

2. D-ribose-5-phosphate aldose-ketose-isomerase (rxn00777_c0), EC 5.3.1.6
   ribose-5-phosphate <-> D-Ribulose5-phosphate  (cytosol)
   Genes: WP_118434162.1

3. D-Ribulose-5-phosphate 3-epimerase (rxn01116_c0), EC 5.1.3.1
   D-Ribulose5-phosphate <-> D-Xylulose5-phosphate  (cytosol)
   Genes: WP_118433013.1 or WP_117788918.1

4. Sedoheptulose-7-phosphate:D-glyceraldehyde-3-phosphate glycolaldehyde transferase (rxn01200_c0), EC 2.2.1.1
   Glyceraldehyde3-phosphate + Sedoheptulose7-phosphate <-> ribose-5-phosphate + D-Xylulose5-phosphate  (cytosol)
   Genes: WP_118431048.1

5. ATP:D-ribose-5-phosphate diphosphotransferase (rxn00770_c0), EC 2.7.6.1
   ATP + ribose-5-phosphate <-> AMP + H+ + PRPP  (cytosol)
   Genes: WP_118432624.1

6. D-Ribose 1,5-phosphomutase (rxn00778_c0), EC 5.4.2.2, 5.4.2.7
   Ribose 1-phosphate <-> ribose-5-phosphate  (cytosol)
   Genes: WP_118431009.1

7. 6-Phospho-D-glucono-1,5-lactone lactonohydrolase (rxn01476_c0), EC 3.1.1.31
   6-phospho-D-glucono-1-5-lactone + H2O -> 6-Phospho-D-gluconate + H+  (cytosol)
   Genes: WP_118434114.1 or WP_118431845.1

8. sedoheptulose-7-phosphate:D-glyceraldehyde-3-phosphate glyceronetransferase (rxn01333_c0), EC 2.2.1.2
   Sedoheptulose7-phosphate + Glyceraldehyde3-phosphate <-> D-fructose-6-phosphate + D-Erythrose4-phosphate  (cytosol)
   Genes: WP_118432459.1

9. 2-Deoxy-D-ribose 1-phosphate 1,5-phosphomutase (rxn01986_c0), EC 5.4.2.7
   deoxyribose-1-phosphate <-> deoxyribose-5-phosphate  (cytosol)
   Genes: WP_118431009.1

10. Deoxyribokinase (rxn01987_c0), EC 2.7.1.15
   ADP + H+ + deoxyribose-5-phosphate <-> Thyminose + ATP  (cytosol)
   Genes: WP_118434195.1

Genes: WP_118434162.1, WP_118434195.1, WP_118433013.1, WP_117788918.1, WP_118434114.1, WP_118431845.1, WP_118432459.1, WP_118431009.1, WP_118432624.1, WP_118431048.1